SRR9205619.asm1 (Gibbons-Lab/2021_microbiome_course_data): Aromatic Compound degradation
Organism: an organism or community that the file does not name
12 reactions and 9 genes.
The model file names no subsystems; reactions are grouped by the subsystem or pathway that their identifiers have in BiGG, VMH, KEGG or MetaCyc, so a group may be only a fragment of its pathway.

1. Benzyl alcohol dehydrogenase, EC 1.1.1.1, 1.1.1.21, 1.1.1.90
   Benzyl alcohol + NAD+ <=> Benzaldehyde + H+ + NADH  (cytosol)
   Genes: k141_2354_3

2. Benzaldehyde dehydrogenase, EC 1.2.1.28, 1.2.1.29
   Benzaldehyde + H2O + NAD+ <=> Benzoate + 2 H+ + NADH  (cytosol)
   Genes: k141_834_1

3. Benzoate CoA ligase, EC 6.2.1.25
   ATP + Benzoate + CoA + 4 H+ => AMP + Benzoyl-CoA + Diphosphate  (cytosol)
   Genes: k141_285_53

4. Succinyl:benzoate CoA transferase
   Benzoate + 4 H+ + Succinyl-CoA <=> Benzoyl-CoA + Succinate  (cytosol)
   Genes: k141_1741_4

5. Benzylsuccinate CoA-transferase, EC 2.8.3.15
   Benzylsuccinate + Succinyl-CoA <=> Benzylsuccinyl-CoA + Succinate  (cytosol)
   Genes: k141_1400_2

6. Benzylsuccinyl-CoA dehydrogenase
   Benzylsuccinyl-CoA + FAD <=> FADH2 + E-Phenylitaconyl-CoA  (cytosol)

7. Phenylitaconyl-CoA hydratase, EC 4.2.1.-
   H2O + E-Phenylitaconyl-CoA <=> (Hydroxymethylphenyl)succinyl-CoA  (cytosol)
   Genes: k141_2362_2

8. 2-[hydroxy(phenyl)methyl]-succinyl-CoA dehydrogenase
   (Hydroxymethylphenyl)succinyl-CoA + NAD+ <=> H+ + NADH + O-Succinylbenzoyl-CoA  (cytosol)
   Genes: k141_82_2

9. Succinyl:4-hydroxybenzoate CoA transferase
   4-Hydroxybenzoate + Succinyl-CoA <=> 4 hydroxybenoyl CoA + Succinate  (cytosol)
   Genes: k141_1741_4

10. Benzylsuccinate synthase, EC 4.1.99.11
   Fumarate + Toluene <=> Benzylsuccinate  (cytosol)
   Genes: k141_1394_2 and k141_1819_3

11. 4-hydroxybenzaldehyde dehydrogenase, EC 1.2.1.28, 1.2.1.64
   4-Hydroxybenzaldehyde + H2O + NAD+ <=> 4-Hydroxybenzoate + 2 H+ + NADH  (cytosol)
   Genes: k141_834_1

12. 4-hydroxybenzoate--coenzyme A ligase, EC 6.2.1.27
   4-Hydroxybenzoate + ATP + CoA => 4 hydroxybenoyl CoA + AMP + Diphosphate  (cytosol)
   Genes: k141_285_53